One subsystem of output_orthofinder_from_sf301 (PaulineGHG/aucomana), a genome-scale metabolic model of an organism or community that the file does not name: 4 reactions and 4 genes.

1. glucokinase
   D-glucopyranose + ATP → D-glucopyranose 6-phosphate + ADP + H+  (cytosol)
   Genes: EcHS_A2525

2. glucosephosphate isomerase
   D-glucopyranose 6-phosphate ⇌ β-D-fructofuranose 6-phosphate  (cytosol)
   Genes: EcHS_A4264

3. L-glutamine:D-fructose-6-phosphate aminotransferase
   β-D-fructofuranose 6-phosphate + L-glutamine ⇌ D-glucosamine 6-phosphate + L-glutamate  (cytosol)
   Genes: EcHS_A3944

4. N-acetyl glucosamine-1-phosphate uridyltransferase
   UTP + H+ + N-acetyl-α-D-glucosamine 1-phosphate → UDP-N-acetyl-α-D-glucosamine + diphosphate  (cytosol)
   Genes: EcHS_A3945

Genes: EcHS_A2525, EcHS_A3944, EcHS_A3945, EcHS_A4264

Subsystem: UDP-N-acetyl-D-glucosamine biosynthesis II